Path2Models BMID000000142032: Naphthalene degradation
Organism: Rhodobacter sphaeroides (strain ATCC 17025 / ATH 2.4.3)
6 reactions and 3 genes.
The model assigns no subsystems; reactions are grouped by the KEGG pathway of their KEGG reaction, so a group may be only a fragment of its pathway. Arrows are two-way because the pipeline did not curate directions.

reaction | equation | compartment | EC | gene rule | PMID
salicylate,NADH:oxygen oxidoreductase (1-hydroxylating, decarboxylating) | 2 H(+) + NADH(2-) + salicylate + dioxygen <-> CO(2) + catechol + H2O + NAD(+) | intracellular | 1.14.13.1 | Rsph17025_1193 | -
salicylate,NADH:oxygen oxidoreductase (1-hydroxylating,decarboxylating) | H(+) + H(+) + NADH(2-) + dioxygen + 3-methylsalicylate <-> 3-methylcatechol + CO(2) + H2O + NAD(+) | intracellular | 1.14.13.1 | Rsph17025_1193 | -
salicylate,NADH:oxygen oxidoreductase (1-hydroxylating,decarboxylating) | H(+) + H(+) + NADH(2-) + dioxygen + 4-Hydroxymethylsalicylate <-> 4-Hydroxymethylcatechol + CO(2) + H2O + NAD(+) | intracellular | 1.14.13.1 | Rsph17025_1193 | -
salicylate,NADH:oxygen oxidoreductase (1-hydroxylating,decarboxylating) | 2 H(+) + NADH(2-) + dioxygen + 4-methylsalicylate <-> CO(2) + H2O + NAD(+) + 4-methylcatechol | intracellular | 1.14.13.1 | Rsph17025_1193 | -
1-hydroxymethylnaphthalene:NAD+ oxidoreductase | H(+) + NADH(2-) + 1-naphthaldehyde <-> (1-naphthyl)methanol + NAD(+) | intracellular | 1.1.1.1 | Rsph17025_1947 or Rsph17025_3061 | -
(2-naphthyl)methanol:NAD+ oxidoreductase | H(+) + NADH(2-) + 2-naphthaldehyde <-> (2-naphthyl)methanol + NAD(+) | intracellular | 1.1.1.1, 1.1.1.90 | Rsph17025_1947 or Rsph17025_3061 | -